One subsystem of AGORA2 Escherichia coli NE098, a genome-scale metabolic model of Escherichia coli NE098, version 2.01: 132 reactions and 13 genes.

1. 10-methyl-trans-undec-2-enoyl-ACPNAD+ oxidoreductase (A-specific), EC 1.3.1.9
   10-methyl-trans-undec-2-enoyl-ACP + H+ + NADH -> 10-methyl-undecanoyl-ACP + NAD+  (cytosol)
   Genes: BC02_RS10340

2. 10-methyl-undecanoyl-ACPmalonyl-[acyl-carrier-protein] C-acyltransferase (decarboxylating), EC 2.3.1.41
   10-methyl-undecanoyl-ACP + H+ + Malonyl-[acyl-carrier protein] -> 12-methyl-3-oxo-tridecanoyl-ACP + acyl carrier protein + CO2  (cytosol)
   Genes: (BC02_RS08060 or BC02_RS07685) and BC02_RS08040

3. 12-methyl-3-oxo-tridecanoyl-ACPNADP+ oxidoreductase, EC 1.1.1.100
   12-methyl-3-oxo-tridecanoyl-ACP + H+ + NADPH <-> 12-methyl-3-hydroxy-tridecanoyl-ACP + NADP+  (cytosol)
   Genes: BC02_RS07665 or BC02_RS08050

4. Fatty-acyl-ACP synthase (n-C14:0ACP), reversed
   acyl carrier protein + CO2 + H2O + Myristoyl-ACP (n-C14:0ACP) + 2 NADP+ -> Dodecanoyl-ACP (n-C12:0ACP) + 3 H+ + Malonyl-[acyl-carrier protein] + 2 NADPH  (cytosol)

5. 3-oxoacyl-[acyl-carrier-protein] synthase (n-C14:0), EC 2.3.1.41
   Dodecanoyl-ACP (n-C12:0ACP) + H+ + Malonyl-[acyl-carrier protein] -> 3-Oxotetradecanoyl-[acyl-carrier protein] + acyl carrier protein + CO2  (cytosol)
   Genes: ((BC02_RS07685 or BC02_RS08060) and BC02_RS08040) or BC02_RS16650

6. 3-oxoacyl-[acyl-carrier-protein] reductase (n-C14:0), EC 1.1.1.100
   3-Oxotetradecanoyl-[acyl-carrier protein] + H+ + NADPH <-> (R)-3-Hydroxytetradecanoyl-[acyl-carrier protein] + NADP+  (cytosol)
   Genes: BC02_RS08050 or BC02_RS07665

7. 3-hydroxyacyl-[acyl-carrier-protein] dehydratase (n-C14:0), EC 4.2.1.59
   (R)-3-Hydroxytetradecanoyl-[acyl-carrier protein] -> H2O + trans-Tetradec-2-enoyl-[acyl-carrier protein]  (cytosol)

8. enoyl-[acyl-carrier-protein] reductase (NADH) (n-C14:0), EC 1.3.1.9
   H+ + NADH + trans-Tetradec-2-enoyl-[acyl-carrier protein] -> Myristoyl-ACP (n-C14:0ACP) + NAD+  (cytosol)
   Genes: BC02_RS10340

9. 3-oxoacyl-[acyl-carrier-protein] synthase (n-C16:0), EC 2.3.1.41
   H+ + Malonyl-[acyl-carrier protein] + Myristoyl-ACP (n-C14:0ACP) -> 3-Oxohexadecanoyl-[acyl-carrier protein] + acyl carrier protein + CO2  (cytosol)
   Genes: ((BC02_RS08060 or BC02_RS07685) and BC02_RS08040) or BC02_RS16650

10. 3-oxoacyl-[acyl-carrier-protein] reductase (n-C16:0), EC 1.1.1.100
   3-Oxohexadecanoyl-[acyl-carrier protein] + H+ + NADPH <-> R-3-hydroxypalmitoyl-[acyl-carrier protein] + NADP+  (cytosol)
   Genes: BC02_RS08050 or BC02_RS07665

11. 3-hydroxyacyl-[acyl-carrier-protein] dehydratase (n-C16:0), EC 4.2.1.59
   R-3-hydroxypalmitoyl-[acyl-carrier protein] -> H2O + trans-Hexadec-2-enoyl-[acyl-carrier protein]  (cytosol)

12. enoyl-[acyl-carrier-protein] reductase (NADH) (n-C16:0), EC 1.3.1.9
   H+ + NADH + trans-Hexadec-2-enoyl-[acyl-carrier protein] -> NAD+ + Palmitoyl-ACP (n-C16:0ACP)  (cytosol)
   Genes: BC02_RS10340

13. 3-oxoacyl-[acyl-carrier-protein] synthase (n-C18:0), EC 2.3.1.41
   H+ + Malonyl-[acyl-carrier protein] + Palmitoyl-ACP (n-C16:0ACP) -> 3-Oxooctadecanoyl-[acyl-carrier protein] + acyl carrier protein + CO2  (cytosol)
   Genes: BC02_RS08040 and (BC02_RS07685 or BC02_RS08060)

14. 3-oxoacyl-[acyl-carrier-protein] reductase (n-C18:0), EC 1.1.1.100
   3-Oxooctadecanoyl-[acyl-carrier protein] + H+ + NADPH <-> (R)-3-Hydroxyoctadecanoyl-[acyl-carrier protein] + NADP+  (cytosol)
   Genes: BC02_RS07665 or BC02_RS08050

15. 3-hydroxyacyl-[acyl-carrier-protein] dehydratase (n-C18:0), EC 4.2.1.59
   (R)-3-Hydroxyoctadecanoyl-[acyl-carrier protein] -> H2O + trans-octadec-2-enoyl-[acyl-carrier protein]  (cytosol)

16. enoyl-[acyl-carrier-protein] reductase (NADH) (n-C18:0), EC 1.3.1.9
   H+ + NADH + trans-octadec-2-enoyl-[acyl-carrier protein] -> NAD+ + Octadecanoyl-ACP (n-C18:0ACP)  (cytosol)
   Genes: BC02_RS10340

17. 3-oxoacyl-[acyl-carrier-protein] synthase (n-C10:0), EC 2.3.1.41
   H+ + Malonyl-[acyl-carrier protein] + Octanoyl-ACP (n-C8:0ACP) -> 3-Oxodecanoyl-[acyl-carrier protein] + acyl carrier protein + CO2  (cytosol)
   Genes: ((BC02_RS07685 or BC02_RS08060) and BC02_RS08040) or BC02_RS16650

18. 3-oxoacyl-[acyl-carrier-protein] reductase (n-C10:0), EC 1.1.1.100
   3-Oxodecanoyl-[acyl-carrier protein] + H+ + NADPH <-> (R)-3-Hydroxydecanoyl-[acyl-carrier protein] + NADP+  (cytosol)
   Genes: BC02_RS08050 or BC02_RS07665

19. 3-hydroxyacyl-[acyl-carrier-protein] dehydratase (n-C10:0), EC 4.2.1.59
   (R)-3-Hydroxydecanoyl-[acyl-carrier protein] -> H2O + trans-Dec-2-enoyl-[acyl-carrier protein]  (cytosol)

20. enoyl-[acyl-carrier-protein] reductase (NADH) (n-C10:0), EC 1.3.1.9
   H+ + NADH + trans-Dec-2-enoyl-[acyl-carrier protein] -> Decanoyl-ACP (n-C10:0ACP) + NAD+  (cytosol)
   Genes: BC02_RS10340

21. 3-oxoacyl-[acyl-carrier-protein] synthase (n-C12:0), EC 2.3.1.41
   Decanoyl-ACP (n-C10:0ACP) + H+ + Malonyl-[acyl-carrier protein] -> 3-Oxododecanoyl-[acyl-carrier protein] + acyl carrier protein + CO2  (cytosol)
   Genes: ((BC02_RS07685 or BC02_RS08060) and BC02_RS08040) or BC02_RS16650

22. 3-oxoacyl-[acyl-carrier-protein] reductase (n-C12:0), EC 1.1.1.100
   3-Oxododecanoyl-[acyl-carrier protein] + H+ + NADPH <-> (R)-3-Hydroxydodecanoyl-[acyl-carrier protein] + NADP+  (cytosol)
   Genes: BC02_RS07665 or BC02_RS08050

23. 3-hydroxyacyl-[acyl-carrier-protein] dehydratase (n-C12:0), EC 4.2.1.59
   (R)-3-Hydroxydodecanoyl-[acyl-carrier protein] -> H2O + trans-Dodec-2-enoyl-[acyl-carrier protein]  (cytosol)

24. enoyl-[acyl-carrier-protein] reductase (NADH) (n-C12:0), EC 1.3.1.9
   H+ + NADH + trans-Dodec-2-enoyl-[acyl-carrier protein] -> Dodecanoyl-ACP (n-C12:0ACP) + NAD+  (cytosol)
   Genes: BC02_RS10340

25. 10-methyl-dodecanoyl-ACPmalonyl-[acyl-carrier-protein] C-acyltransferase (decarboxylating), EC 2.3.1.41
   10-methyl-dodecanoyl-ACP + H+ + Malonyl-[acyl-carrier protein] -> 12-methyl-3-oxo-tetra-decanoyl-ACP + acyl carrier protein + CO2  (cytosol)
   Genes: BC02_RS08040 and (BC02_RS07685 or BC02_RS08060)

26. 12-methyl-3-oxo-tetra-decanoyl-ACPNADP+ oxidoreductase, EC 1.1.1.100
   12-methyl-3-oxo-tetra-decanoyl-ACP + H+ + NADPH <-> 12-methyl-3-hydroxy-tetra-decanoyl-ACP + NADP+  (cytosol)
   Genes: BC02_RS07665 or BC02_RS08050

27. 12-methyl-3-hydroxy-tetra-decanoyl-ACP hydro-lyase, EC 4.2.1.59
   12-methyl-3-hydroxy-tetra-decanoyl-ACP -> 12-methyl-trans-tetra-dec-2-enoyl-ACP + H2O  (cytosol)

28. 12-methyl-trans-tetra-dec-2-enoyl-ACPNAD+ oxidoreductase (A-specific), EC 1.3.1.9
   12-methyl-trans-tetra-dec-2-enoyl-ACP + H+ + NADH -> 12-methyl-tetra-decanoyl-ACP + NAD+  (cytosol)
   Genes: BC02_RS10340

29. 12-methyl-tetra-decanoyl-ACPmalonyl-[acyl-carrier-protein] C-acyltransferase (decarboxylating), EC 2.3.1.41
   12-methyl-tetra-decanoyl-ACP + H+ + Malonyl-[acyl-carrier protein] -> 14-methyl-3-oxo-hexa-decanoyl-ACP + acyl carrier protein + CO2  (cytosol)
   Genes: (BC02_RS07685 or BC02_RS08060) and BC02_RS08040

30. 14-methyl-3-oxo-hexa-decanoyl-ACPNADP+ oxidoreductase, EC 1.1.1.100
   14-methyl-3-oxo-hexa-decanoyl-ACP + H+ + NADPH <-> 14-methyl-3-hydroxy-hexa-decanoyl-ACP + NADP+  (cytosol)
   Genes: BC02_RS08050 or BC02_RS07665

31. 14-methyl-3-hydroxy-hexa-decanoyl-ACP hydro-lyase, EC 4.2.1.59
   14-methyl-3-hydroxy-hexa-decanoyl-ACP -> 14-methyl-trans-hexa-dec-2-enoyl-ACP + H2O  (cytosol)

32. 14-methyl-trans-hexa-dec-2-enoyl-ACPNAD+ oxidoreductase (A-specific), EC 1.3.1.9
   14-methyl-trans-hexa-dec-2-enoyl-ACP + H+ + NADH -> 14-methyl-hexa-decanoyl-ACP + NAD+  (cytosol)
   Genes: BC02_RS10340

33. 11-methyl-dodecanoyl-ACPmalonyl-[acyl-carrier-protein] C-acyltransferase (decarboxylating), EC 2.3.1.41
   11-methyl-dodecanoyl-ACP + H+ + Malonyl-[acyl-carrier protein] -> 13-methyl-3-oxo-tetra-decanoyl-ACP + acyl carrier protein + CO2  (cytosol)
   Genes: BC02_RS08040 and (BC02_RS08060 or BC02_RS07685)

34. 13-methyl-3-oxo-tetra-decanoyl-ACPNADP+ oxidoreductase, EC 1.1.1.100
   13-methyl-3-oxo-tetra-decanoyl-ACP + H+ + NADPH <-> 13-methyl-3-hydroxy-tetra-decanoyl-ACP + NADP+  (cytosol)
   Genes: BC02_RS08050 or BC02_RS07665

35. 13-methyl-3-hydroxy-tetra-decanoyl-ACP hydro-lyase, EC 4.2.1.59
   13-methyl-3-hydroxy-tetra-decanoyl-ACP -> 13-methyl-trans-tetra-dec-2-enoyl-ACP + H2O  (cytosol)

36. 13-methyl-trans-tetra-dec-2-enoyl-ACPNAD+ oxidoreductase (A-specific), EC 1.3.1.9
   13-methyl-trans-tetra-dec-2-enoyl-ACP + H+ + NADH -> 13-methyl-tetra-decanoyl-ACP + NAD+  (cytosol)
   Genes: BC02_RS10340

37. 13-methyl-tetra-decanoyl-ACPmalonyl-[acyl-carrier-protein] C-acyltransferase (decarboxylating), EC 2.3.1.41
   13-methyl-tetra-decanoyl-ACP + H+ + Malonyl-[acyl-carrier protein] -> 15-methyl-3-oxo-hexa-decanoyl-ACP + acyl carrier protein + CO2  (cytosol)
   Genes: BC02_RS08040 and (BC02_RS08060 or BC02_RS07685)

38. 15-methyl-3-oxo-hexa-decanoyl-ACPNADP+ oxidoreductase, EC 1.1.1.100
   15-methyl-3-oxo-hexa-decanoyl-ACP + H+ + NADPH <-> 15-methyl-3-hydroxy-hexa-decanoyl-ACP + NADP+  (cytosol)
   Genes: BC02_RS08050 or BC02_RS07665

39. 15-methyl-3-hydroxy-hexa-decanoyl-ACP hydro-lyase, EC 4.2.1.59
   15-methyl-3-hydroxy-hexa-decanoyl-ACP -> 15-methyl-trans-hexa-dec-2-enoyl-ACP + H2O  (cytosol)

40. 15-methyl-trans-hexa-dec-2-enoyl-ACPNAD+ oxidoreductase (A-specific), EC 1.3.1.9
   15-methyl-trans-hexa-dec-2-enoyl-ACP + H+ + NADH -> 15-methyl-hexa-decanoyl-ACP + NAD+  (cytosol)
   Genes: BC02_RS10340

41. 12-methyl-tridecanoyl-ACPmalonyl-[acyl-carrier-protein] C-acyltransferase (decarboxylating), EC 2.3.1.41
   12-methyl-tridecanoyl-ACP + H+ + Malonyl-[acyl-carrier protein] -> 14-methyl-3-oxo-pentadecanoyl-ACP + acyl carrier protein + CO2  (cytosol)
   Genes: (BC02_RS08060 or BC02_RS07685) and BC02_RS08040

42. 14-methyl-3-oxo-pentadecanoyl-ACPNADP+ oxidoreductase, EC 1.1.1.100
   14-methyl-3-oxo-pentadecanoyl-ACP + H+ + NADPH <-> 14-methyl-3-hydroxy-pentadecanoyl-ACP + NADP+  (cytosol)
   Genes: BC02_RS08050 or BC02_RS07665

43. 2-methylpropionyl-ACPmalonyl-[acyl-carrier-protein] C-acyltransferase (decarboxylating), EC 2.3.1.41
   2-methylpropionyl-ACP,isobutyryl-ACP + H+ + Malonyl-[acyl-carrier protein] -> 4-methyl-3-oxo-pentanoyl-ACP + acyl carrier protein + CO2  (cytosol)
   Genes: (BC02_RS07685 or BC02_RS08060) and BC02_RS08040

44. 4-methyl-3-oxo-pentanoyl-ACPNADP+ oxidoreductase, EC 1.1.1.100
   4-methyl-3-oxo-pentanoyl-ACP + H+ + NADPH <-> 4-methyl-3-hydroxy-pentanoyl-ACP + NADP+  (cytosol)
   Genes: BC02_RS07665 or BC02_RS08050

45. 3-methylbutanoyl-ACPmalonyl-[acyl-carrier-protein] C-acyltransferase (decarboxylating), EC 2.3.1.41
   3-methylbutanoyl-ACP,isovaleryl-ACP + H+ + Malonyl-[acyl-carrier protein] -> 5-methyl-3-oxo-hexanoyl-ACP + acyl carrier protein + CO2  (cytosol)
   Genes: BC02_RS08040 and (BC02_RS07685 or BC02_RS08060)

46. 5-methyl-3-oxo-hexanoyl-ACPNADP+ oxidoreductase, EC 1.1.1.100
   5-methyl-3-oxo-hexanoyl-ACP + H+ + NADPH <-> 5-methyl-3-hydroxy-hexanoyl-ACP + NADP+  (cytosol)
   Genes: BC02_RS07665 or BC02_RS08050

47. 5-methyl-3-hydroxy-hexanoyl-ACP hydro-lyase, EC 4.2.1.59
   5-methyl-3-hydroxy-hexanoyl-ACP -> 5-methyl-trans-hex-2-enoyl-ACP + H2O  (cytosol)

48. 5-methyl-trans-hex-2-enoyl-ACPNAD+ oxidoreductase (A-specific), EC 1.3.1.9
   5-methyl-trans-hex-2-enoyl-ACP + H+ + NADH -> 5-methyl-hexanoyl-ACP + NAD+  (cytosol)
   Genes: BC02_RS10340

49. 5-methyl-hexanoyl-ACPmalonyl-[acyl-carrier-protein] C-acyltransferase (decarboxylating), EC 2.3.1.41
   5-methyl-hexanoyl-ACP + H+ + Malonyl-[acyl-carrier protein] -> 7-methyl-3-oxo-octanoyl-ACP + acyl carrier protein + CO2  (cytosol)
   Genes: BC02_RS08040 and (BC02_RS08060 or BC02_RS07685)

50. 7-methyl-3-oxo-octanoyl-ACPNADP+ oxidoreductase, EC 1.1.1.100
   7-methyl-3-oxo-octanoyl-ACP + H+ + NADPH <-> 7-methyl-3-hydroxy-octanoyl-ACP + NADP+  (cytosol)
   Genes: BC02_RS07665 or BC02_RS08050

51. 7-methyl-3-hydroxy-octanoyl-ACP hydro-lyase, EC 4.2.1.59
   7-methyl-3-hydroxy-octanoyl-ACP -> 7-methyl-trans-oct-2-enoyl-ACP + H2O  (cytosol)

52. 7-methyl-trans-oct-2-enoyl-ACPNAD+ oxidoreductase (A-specific), EC 1.3.1.9
   7-methyl-trans-oct-2-enoyl-ACP + H+ + NADH -> 7-methyl-octanoyl-ACP + NAD+  (cytosol)
   Genes: BC02_RS10340

53. 7-methyl-octanoyl-ACPmalonyl-[acyl-carrier-protein] C-acyltransferase (decarboxylating), EC 2.3.1.41
   7-methyl-octanoyl-ACP + H+ + Malonyl-[acyl-carrier protein] -> 9-methyl-3-oxo-decanoyl-ACP + acyl carrier protein + CO2  (cytosol)
   Genes: BC02_RS08040 and (BC02_RS07685 or BC02_RS08060)

54. 9-methyl-3-oxo-decanoyl-ACPNADP+ oxidoreductase, EC 1.1.1.100
   9-methyl-3-oxo-decanoyl-ACP + H+ + NADPH <-> 9-methyl-3-hydroxy-decanoyl-ACP + NADP+  (cytosol)
   Genes: BC02_RS08050 or BC02_RS07665

55. 9-methyl-3-hydroxy-decanoyl-ACP hydro-lyase, EC 4.2.1.59
   9-methyl-3-hydroxy-decanoyl-ACP -> 9-methyl-trans-dec-2-enoyl-ACP + H2O  (cytosol)

56. 9-methyl-trans-dec-2-enoyl-ACPNAD+ oxidoreductase (A-specific), EC 1.3.1.9
   9-methyl-trans-dec-2-enoyl-ACP + H+ + NADH -> 9-methyl-decanoyl-ACP + NAD+  (cytosol)
   Genes: BC02_RS10340

57. 9-methyl-decanoyl-ACPmalonyl-[acyl-carrier-protein] C-acyltransferase (decarboxylating), EC 2.3.1.41
   9-methyl-decanoyl-ACP + H+ + Malonyl-[acyl-carrier protein] -> 11-methyl-3-oxo-dodecanoyl-ACP + acyl carrier protein + CO2  (cytosol)
   Genes: BC02_RS08040 and (BC02_RS07685 or BC02_RS08060)

58. 11-methyl-3-oxo-dodecanoyl-ACPNADP+ oxidoreductase, EC 1.1.1.100
   11-methyl-3-oxo-dodecanoyl-ACP + H+ + NADPH <-> 11-methyl-3-hydroxy-dodecanoyl-ACP + NADP+  (cytosol)
   Genes: BC02_RS08050 or BC02_RS07665

59. 11-methyl-3-hydroxy-dodecanoyl-ACP hydro-lyase, EC 4.2.1.59
   11-methyl-3-hydroxy-dodecanoyl-ACP -> 11-methyl-trans-dodec-2-enoyl-ACP + H2O  (cytosol)

60. 11-methyl-trans-dodec-2-enoyl-ACPNAD+ oxidoreductase (A-specific), EC 1.3.1.9
   11-methyl-trans-dodec-2-enoyl-ACP + H+ + NADH -> 11-methyl-dodecanoyl-ACP + NAD+  (cytosol)
   Genes: BC02_RS10340

61. 4-methyl-3-oxo-hexanoyl-ACPmalonyl-[acyl-carrier-protein] C-acyltransferase (decarboxylating), EC 2.3.1.41
   2-methylbutanoyl-ACP,2-methylbutyryl-ACP + H+ + Malonyl-[acyl-carrier protein] -> 4-methyl-3-oxo-hexanoyl-ACP + acyl carrier protein + CO2  (cytosol)
   Genes: (BC02_RS07685 or BC02_RS08060) and BC02_RS08040

62. 4-methyl-3-oxo-hexanoyl-ACPNADP+ oxidoreductase, EC 1.1.1.100
   4-methyl-3-oxo-hexanoyl-ACP + H+ + NADPH <-> 4-methyl-3-hydroxy-hexanoyl-ACP + NADP+  (cytosol)
   Genes: BC02_RS08050 or BC02_RS07665

63. 4-methyl-3-hydroxy-hexanoyl-ACP hydro-lyase, EC 4.2.1.59
   4-methyl-3-hydroxy-hexanoyl-ACP -> 4-methyl-trans-hex-2-enoyl-ACP + H2O  (cytosol)

64. 4-methyl-trans-hex-2-enoyl-ACPNAD+ oxidoreductase (A-specific), EC 1.3.1.9
   4-methyl-trans-hex-2-enoyl-ACP + H+ + NADH -> 4-methyl-hexanoyl-ACP + NAD+  (cytosol)
   Genes: BC02_RS10340

65. 4-methyl-hexanoyl-ACPmalonyl-[acyl-carrier-protein] C-acyltransferase (decarboxylating), EC 2.3.1.41
   4-methyl-hexanoyl-ACP + H+ + Malonyl-[acyl-carrier protein] -> 6-methyl-3-oxo-octanoyl-ACP + acyl carrier protein + CO2  (cytosol)
   Genes: BC02_RS08040 and (BC02_RS08060 or BC02_RS07685)

66. 6-methyl-3-oxo-octanoyl-ACPNADP+ oxidoreductase, EC 1.1.1.100
   6-methyl-3-oxo-octanoyl-ACP + H+ + NADPH <-> 6-methyl-3-hydroxy-octanoyl-ACP + NADP+  (cytosol)
   Genes: BC02_RS08050 or BC02_RS07665

67. 6-methyl-3-hydroxy-octanoyl-ACP hydro-lyase, EC 4.2.1.59
   6-methyl-3-hydroxy-octanoyl-ACP -> 6-methyl-trans-oct-2-enoyl-ACP + H2O  (cytosol)

68. 6-methyl-trans-oct-2-enoyl-ACPNAD+ oxidoreductase (A-specific), EC 1.3.1.9
   6-methyl-trans-oct-2-enoyl-ACP + H+ + NADH -> 6-methyl-octanoyl-ACP + NAD+  (cytosol)
   Genes: BC02_RS10340

69. 6-methyl-octanoyl-ACPmalonyl-[acyl-carrier-protein] C-acyltransferase (decarboxylating), EC 2.3.1.41
   6-methyl-octanoyl-ACP + H+ + Malonyl-[acyl-carrier protein] -> 8-methyl-3-oxo-decanoyl-ACP + acyl carrier protein + CO2  (cytosol)
   Genes: (BC02_RS07685 or BC02_RS08060) and BC02_RS08040

70. 8-methyl-3-oxo-decanoyl-ACPNADP+ oxidoreductase, EC 1.1.1.100
   8-methyl-3-oxo-decanoyl-ACP + H+ + NADPH <-> 8-methyl-3-hydroxy-decanoyl-ACP + NADP+  (cytosol)
   Genes: BC02_RS08050 or BC02_RS07665

71. 8-methyl-3-hydroxy-decanoyl-ACP hydro-lyase, EC 4.2.1.59
   8-methyl-3-hydroxy-decanoyl-ACP -> 8-methyl-trans-dec-2-enoyl-ACP + H2O  (cytosol)

72. 8-methyl-trans-dec-2-enoyl-ACPNAD+ oxidoreductase (A-specific), EC 1.3.1.9
   8-methyl-trans-dec-2-enoyl-ACP + H+ + NADH -> 8-methyl-decanoyl-ACP + NAD+  (cytosol)
   Genes: BC02_RS10340

73. 8-methyl-decanoyl-ACPmalonyl-[acyl-carrier-protein] C-acyltransferase (decarboxylating), EC 2.3.1.41
   8-methyl-decanoyl-ACP + H+ + Malonyl-[acyl-carrier protein] -> 10-methyl-3-oxo-dodecanoyl-ACP + acyl carrier protein + CO2  (cytosol)
   Genes: (BC02_RS08060 or BC02_RS07685) and BC02_RS08040

74. 10-methyl-3-oxo-dodecanoyl-ACPNADP+ oxidoreductase, EC 1.1.1.100
   10-methyl-3-oxo-dodecanoyl-ACP + H+ + NADPH <-> 10-methyl-3-hydroxy-dodecanoyl-ACP + NADP+  (cytosol)
   Genes: BC02_RS08050 or BC02_RS07665

75. 10-methyl-3-hydroxy-dodecanoyl-ACP hydro-lyase, EC 4.2.1.59
   10-methyl-3-hydroxy-dodecanoyl-ACP -> 10-methyl-trans-dodec-2-enoyl-ACP + H2O  (cytosol)

76. 10-methyl-trans-dodec-2-enoyl-ACPNAD+ oxidoreductase (A-specific), EC 1.3.1.9
   10-methyl-trans-dodec-2-enoyl-ACP + H+ + NADH -> 10-methyl-dodecanoyl-ACP + NAD+  (cytosol)
   Genes: BC02_RS10340

77. 4-methyl-pentanoyl-ACPmalonyl-[acyl-carrier-protein] C-acyltransferase (decarboxylating), EC 2.3.1.41
   4-methyl-pentanoyl-ACP + H+ + Malonyl-[acyl-carrier protein] -> 6-methyl-3-oxo-heptanoyl-ACP + acyl carrier protein + CO2  (cytosol)
   Genes: BC02_RS08040 and (BC02_RS08060 or BC02_RS07685)

78. 6-methyl-3-oxo-heptanoyl-ACPNADP+ oxidoreductase, EC 1.1.1.100
   6-methyl-3-oxo-heptanoyl-ACP + H+ + NADPH <-> 6-methyl-3-hydroxy-heptanoyl-ACP + NADP+  (cytosol)
   Genes: BC02_RS08050 or BC02_RS07665

79. 3-oxoacyl-[acyl-carrier-protein] synthase (n-C6:0), EC 2.3.1.41
   Butyryl-ACP (n-C4:0ACP) + H+ + Malonyl-[acyl-carrier protein] -> 3-Oxohexanoyl-[acyl-carrier protein] + acyl carrier protein + CO2  (cytosol)
   Genes: ((BC02_RS08060 or BC02_RS07685) and BC02_RS08040) or BC02_RS16650

80. 3-oxoacyl-[acyl-carrier-protein] reductase (n-C6:0), EC 1.1.1.100
   3-Oxohexanoyl-[acyl-carrier protein] + H+ + NADPH <-> (R)-3-Hydroxyhexanoyl-[acyl-carrier protein] + NADP+  (cytosol)
   Genes: BC02_RS08050 or BC02_RS07665

81. 3-hydroxyacyl-[acyl-carrier-protein] dehydratase (n-C6:0), EC 4.2.1.59
   (R)-3-Hydroxyhexanoyl-[acyl-carrier protein] -> H2O + trans-Hex-2-enoyl-[acyl-carrier protein]  (cytosol)

82. enoyl-[acyl-carrier-protein] reductase (NADH) (n-C6:0), EC 1.3.1.9
   H+ + NADH + trans-Hex-2-enoyl-[acyl-carrier protein] -> Hexanoyl-ACP (n-C6:0ACP) + NAD+  (cytosol)
   Genes: BC02_RS10340

83. 3-oxoacyl-[acyl-carrier-protein] synthase (n-C8:0), EC 2.3.1.41
   H+ + Hexanoyl-ACP (n-C6:0ACP) + Malonyl-[acyl-carrier protein] -> 3-Oxooctanoyl-[acyl-carrier protein] + acyl carrier protein + CO2  (cytosol)
   Genes: ((BC02_RS07685 or BC02_RS08060) and BC02_RS08040) or BC02_RS16650

84. 3-oxoacyl-[acyl-carrier-protein] reductase (n-C8:0), EC 1.1.1.100
   3-Oxooctanoyl-[acyl-carrier protein] + H+ + NADPH <-> (R)-3-Hydroxyoctanoyl-[acyl-carrier protein] + NADP+  (cytosol)
   Genes: BC02_RS07665 or BC02_RS08050

85. 3-hydroxyacyl-[acyl-carrier-protein] dehydratase (n-C8:0), EC 4.2.1.59
   (R)-3-Hydroxyoctanoyl-[acyl-carrier protein] -> H2O + trans-Oct-2-enoyl-[acyl-carrier protein]  (cytosol)

86. enoyl-[acyl-carrier-protein] reductase (NADH) (n-C8:0), EC 1.3.1.9
   H+ + NADH + trans-Oct-2-enoyl-[acyl-carrier protein] -> NAD+ + Octanoyl-ACP (n-C8:0ACP)  (cytosol)
   Genes: BC02_RS10340

87. 6-methyl-heptanoyl-ACPmalonyl-[acyl-carrier-protein] C-acyltransferase (decarboxylating), EC 2.3.1.41
   6-methyl-heptanoyl-ACP + H+ + Malonyl-[acyl-carrier protein] -> 8-methyl-3-oxo-nonanoyl-ACP + acyl carrier protein + CO2  (cytosol)
   Genes: BC02_RS08040 and (BC02_RS07685 or BC02_RS08060)

88. 8-methyl-3-oxo-nonanoyl-ACPNADP+ oxidoreductase, EC 1.1.1.100
   8-methyl-3-oxo-nonanoyl-ACP + H+ + NADPH <-> 8-methyl-3-hydroxy-nonanoyl-ACP + NADP+  (cytosol)
   Genes: BC02_RS07665 or BC02_RS08050

89. 8-methyl-nonanoyl-ACPmalonyl-[acyl-carrier-protein] C-acyltransferase (decarboxylating), EC 2.3.1.41
   8-methyl-nonanoyl-ACP + H+ + Malonyl-[acyl-carrier protein] -> 10-methyl-3-oxo-undecanoyl-ACP + acyl carrier protein + CO2  (cytosol)
   Genes: BC02_RS08040 and (BC02_RS08060 or BC02_RS07685)

90. 10-methyl-3-oxo-undecanoyl-ACPNADP+ oxidoreductase, EC 1.1.1.100
   10-methyl-3-oxo-undecanoyl-ACP + H+ + NADPH <-> 10-methyl-3-hydroxy-undecanoyl-ACP + NADP+  (cytosol)
   Genes: BC02_RS07665 or BC02_RS08050

91. beta-ketoacyl-ACP synthase, EC 2.3.1.41
   Acetyl-ACP + H+ + Malonyl-[acyl-carrier protein] -> acyl carrier protein + Acetoacetyl-ACP + CO2  (cytosol)
   Genes: ((BC02_RS07685 or BC02_RS08060) and BC02_RS08040) or BC02_RS16650

92. 3-oxoacyl-[acyl-carrier-protein] reductase (n-C4:0), EC 1.1.1.100
   Acetoacetyl-ACP + H+ + NADPH <-> (3R)-3-Hydroxyacyl-[acyl-carrier protein] + NADP+  (cytosol)
   Genes: BC02_RS08050 or BC02_RS07665

93. 3-hydroxyacyl-[acyl-carrier-protein] dehydratase (n-C4:0), EC 4.2.1.59
   (3R)-3-Hydroxyacyl-[acyl-carrier protein] -> But-2-enoyl-[acyl-carrier protein] + H2O  (cytosol)

94. enoyl-[acyl-carrier-protein] reductase (NADH) (n-C4:0), EC 1.3.1.9
   But-2-enoyl-[acyl-carrier protein] + H+ + NADH -> Butyryl-ACP (n-C4:0ACP) + NAD+  (cytosol)
   Genes: BC02_RS10340

95. 12-methyl-trans-tridec-2-enoyl-ACPNAD+ oxidoreductase (A-specific), EC 1.3.1.9
   12-methyl-trans-tridec-2-enoyl-ACP + H+ + NADH -> 12-methyl-tridecanoyl-ACP + NAD+  (cytosol)
   Genes: BC02_RS10340

96. 14-methyl-trans-pentadec-2-enoyl-ACPNAD+ oxidoreductase (A-specific), EC 1.3.1.9
   14-methyl-trans-pentadec-2-enoyl-ACP + H+ + NADH -> 14-methyl-pentadecanoyl-ACP + NAD+  (cytosol)
   Genes: BC02_RS10340

97. 4-methyl-trans-pent-2-enoyl-ACPNAD+ oxidoreductase (A-specific), EC 1.3.1.9
   4-methyl-trans-pent-2-enoyl-ACP + H+ + NADH -> 4-methyl-pentanoyl-ACP + NAD+  (cytosol)
   Genes: BC02_RS10340

98. 6-methyl-trans-hept-2-enoyl-ACPNAD+ oxidoreductase (A-specific), EC 1.3.1.9
   6-methyl-trans-hept-2-enoyl-ACP + H+ + NADH -> 6-methyl-heptanoyl-ACP + NAD+  (cytosol)
   Genes: BC02_RS10340

99. 8-methyl-trans-non-2-enoyl-ACPNAD+ oxidoreductase (A-specific), EC 1.3.1.9
   8-methyl-trans-non-2-enoyl-ACP + H+ + NADH -> 8-methyl-nonanoyl-ACP + NAD+  (cytosol)
   Genes: BC02_RS10340

100. 3-hydroxyacyl-CoA dehydratase (3-hydroxyisobutyryl-CoA), EC 4.2.1.17
   2-Methylprop-2-enoyl-CoA + H2O -> (S)-3-Hydroxyisobutyryl-CoA  (cytosol)
   Genes: BC02_RS16735 or BC02_RS25195

101. 2-Methylprop-2-enoyl-CoA (2-Methylbut-2-enoyl-CoA), EC 4.2.1.17
   2-methylcrotonoyl-CoA(4-) + H2O <-> (2S,3S)-3-hydroxy-2-methylbutanoyl-CoA(4-)  (cytosol)
   Genes: BC02_RS25195 or BC02_RS16735

102. 3-hydroxyacyl-CoA dehydrogenase (2-Methylacetoacetyl-CoA), EC 1.1.1.35
   (2S,3S)-3-hydroxy-2-methylbutanoyl-CoA(4-) + NAD+ <-> 2-methylacetoacetyl-CoA(4-) + H+ + NADH  (cytosol)
   Genes: (unknown gene and (BC02_RS25195 or BC02_RS16735)) or (BC02_RS25195 or BC02_RS16735)

103. Fatty-Acid- Coenzyme A Ligase (Tetradecanoate), EC 6.2.1.3
   ATP + CoA + tetradecanoate (n-C14:0) -> AMP + Diphosphate + Tetradecanoyl-CoA (n-C14:0CoA)  (cytosol)
   Genes: BC02_RS13430 or WP_000954308.1

104. C160 Fatty Acid Activation, EC 6.2.1.3
   ATP + CoA + Hexadecanoate (n-C16:0) -> AMP + Palmitoyl-CoA (n-C16:0CoA) + Diphosphate  (cytosol)
   Genes: BC02_RS13430 or WP_000954308.1

105. Fatty-Acid- Coenzyme A Ligase (Hexadecenoate)
   ATP + CoA + Hexadecenoate (n-C16:1) <-> AMP + Hexadecenoyl-CoA (n-C16:1CoA) + Diphosphate  (cytosol)
   Genes: BC02_RS13430 or WP_000954308.1

106. C180 Fatty Acid Activation, EC 6.2.1.3
   ATP + CoA + octadecanoate (n-C18:0) -> AMP + Diphosphate + Stearoyl-CoA (n-C18:0CoA)  (cytosol)
   Genes: BC02_RS13430 or WP_000954308.1

107. C181 Fatty Acid Activation, EC 6.2.1.3
   ATP + CoA + octadecenoate (n-C18:1) -> AMP + Octadecenoyl-CoA (n-C18:1CoA) + Diphosphate  (cytosol)
   Genes: BC02_RS13430 or WP_000954308.1

108. fatty-acid--CoA ligase (ANTEISO15), EC 6.2.1.3
   ATP + CoA + Fatty acid (Anteiso-C15:0) <-> fa4coa,Anteiso-C15:0 CoA Anteisopentadecanoyl-CoA + AMP + Diphosphate  (cytosol)
   Genes: WP_000954308.1 or BC02_RS13430

109. fatty-acid--CoA ligase (ANTEISO17), EC 6.2.1.3
   ATP + CoA + Fatty acid (Anteiso-C17:0) <-> fa12coa,Anteiso-C17:0 CoA Anteisoheptadecanoyl-CoA + AMP + Diphosphate  (cytosol)
   Genes: BC02_RS13430 or WP_000954308.1

110. fatty-acid--CoA ligase (ISO14), EC 6.2.1.3
   ATP + CoA + Fatty acid (Iso-C14:0) <-> AMP + fa1coa,Iso-C14:0 CoA Isotetradecanoyl-CoA + Diphosphate  (cytosol)
   Genes: WP_000954308.1 or BC02_RS13430

111. fatty-acid--CoA ligase (ISO15), EC 6.2.1.3
   ATP + CoA + Fatty acid (Iso-C15:0) <-> AMP + fa3coa,Iso-C15:0 CoA Isopentadecanoyl-CoA + Diphosphate  (cytosol)
   Genes: WP_000954308.1 or BC02_RS13430

112. fatty-acid--CoA ligase (ISO16), EC 6.2.1.3
   ATP + CoA + Fatty acid (iso-C16:0) <-> AMP + fa6coa,Iso-C16:0 CoA Isohexadecanoyl-CoA + Diphosphate  (cytosol)
   Genes: BC02_RS13430 or WP_000954308.1

113. fatty-acid--CoA ligase (ISO17), EC 6.2.1.3
   ATP + CoA + Fatty acid (Iso-C17:0) <-> AMP + fa11coa, Iso-C17:0 CoA Isoheptadecanoyl-CoA + Diphosphate  (cytosol)
   Genes: WP_000954308.1 or BC02_RS13430

114. 3-hydroxyacyl-CoA dehydrogenase (acetoacetyl-CoA), EC 1.1.1.35
   Acetoacetyl-CoA + H+ + NADH <-> (S)-3-hydroxybutanoyl-CoA(4-) + NAD+  (cytosol)
   Genes: (unknown gene and (BC02_RS16735 or BC02_RS25195)) or (BC02_RS16735 or BC02_RS25195)

115. 3-hydroxyacyl-CoA dehydratase (3-hydroxybutanoyl-CoA), EC 4.2.1.17
   (S)-3-hydroxybutanoyl-CoA(4-) <-> crotonoyl-CoA(4-) + H2O  (cytosol)
   Genes: BC02_RS25195 or BC02_RS16735

116. 3-hydroxyacyl-CoA dehydrogenase (3-oxohexanoyl-CoA), EC 1.1.1.35
   3-Oxohexanoyl-CoA + H+ + NADH <-> (S)-3-Hydroxyhexanoyl-CoA + NAD+  (cytosol)
   Genes: ((BC02_RS25195 or BC02_RS16735) and unknown gene) or (BC02_RS16735 or BC02_RS25195)

117. 3-hydroxyacyl-CoA dehydrogenase (3-oxooctanoyl-CoA), EC 1.1.1.35
   3-Oxooctanoyl-CoA + H+ + NADH <-> (S)-3-Hydroxyoctanoyl-CoA + NAD+  (cytosol)
   Genes: ((BC02_RS25195 or BC02_RS16735) and unknown gene) or (BC02_RS16735 or BC02_RS25195)

118. 3-hydroxyacyl-CoA dehydratase (3-hydroxyoctanoyl-CoA), EC 4.2.1.17
   (S)-3-Hydroxyoctanoyl-CoA <-> H2O + trans-Oct-2-enoyl-CoA  (cytosol)
   Genes: BC02_RS25195 or BC02_RS16735

119. 3-hydroxyacyl-CoA dehydrogenase (3-oxodecanoyl-CoA), EC 1.1.1.35
   3-Oxodecanoyl-CoA + H+ + NADH <-> (S)-3-Hydroxydecanoyl-CoA + NAD+  (cytosol)
   Genes: ((BC02_RS25195 or BC02_RS16735) and unknown gene) or (BC02_RS16735 or BC02_RS25195)

120. 3-hydroxyacyl-CoA dehydratase (3-hydroxydecanoyl-CoA), EC 4.2.1.17
   (S)-3-Hydroxydecanoyl-CoA <-> trans-Dec-2-enoyl-CoA + H2O  (cytosol)
   Genes: BC02_RS16735 or BC02_RS25195

121. 3-hydroxyacyl-CoA dehydrogenase (3-oxododecanoyl-CoA), EC 1.1.1.35
   3-Oxododecanoyl-CoA + H+ + NADH <-> (S)-3-Hydroxydodecanoyl-CoA + NAD+  (cytosol)
   Genes: (unknown gene and (BC02_RS25195 or BC02_RS16735)) or (BC02_RS16735 or BC02_RS25195)

122. 3-hydroxyacyl-CoA dehydratase (3-hydroxydodecanoyl-CoA), EC 4.2.1.17
   (S)-3-Hydroxydodecanoyl-CoA <-> trans-Dodec-2-enoyl-CoA + H2O  (cytosol)
   Genes: BC02_RS25195 or BC02_RS16735

123. 3-hydroxyacyl-CoA dehydrogenase (3-oxotetradecanoyl-CoA), EC 1.1.1.35
   3-Oxotetradecanoyl-CoA + H+ + NADH <-> (S)-3-Hydroxytetradecanoyl-CoA + NAD+  (cytosol)
   Genes: ((BC02_RS25195 or BC02_RS16735) and unknown gene) or (BC02_RS16735 or BC02_RS25195)

124. 3-hydroxyacyl-CoA dehydratase (3-hydroxytetradecanoyl-CoA), EC 4.2.1.17
   (S)-3-Hydroxytetradecanoyl-CoA <-> H2O + trans-Tetradec-2-enoyl-CoA  (cytosol)
   Genes: BC02_RS16735 or BC02_RS25195

125. 3-hydroxyacyl-CoA dehydrogenase (3-oxohexadecanoyl-CoA), EC 1.1.1.35
   3-oxopalmitoyl-CoA(4-) + H+ + NADH <-> (S)-3-Hydroxyhexadecanoyl-CoA + NAD+  (cytosol)
   Genes: (unknown gene and (BC02_RS25195 or BC02_RS16735)) or (BC02_RS16735 or BC02_RS25195)

126. 3-hydroxyacyl-CoA dehydratase (3-hydroxyhexadecanoyl-CoA), EC 4.2.1.17
   (S)-3-Hydroxyhexadecanoyl-CoA <-> H2O + trans-Hexadec-2-enoyl-CoA  (cytosol)
   Genes: BC02_RS16735 or BC02_RS25195

127. 3-hydroxyadipyl-CoA dehydrogenase (NADH), EC 1.1.1.35
   (3S)-3-Hydroxyadipyl-CoA + NAD+ -> H+ + NADH + 3-Oxoadipyl-CoA  (cytosol)
   Genes: (unknown gene and (BC02_RS25195 or BC02_RS16735)) or (BC02_RS25195 or BC02_RS16735)

128. Palmitoyl Coenzyme A Hydrolase
   docosanoylcoa + H2O <-> CoA + Behenic acid + H+  (cytosol)
   Genes: BC02_RS02855 or BC02_RS15815

129. Palmitoyl Coenzyme A Hydrolase, EC 3.1.2.2
   H2O + tetracosanoyl-CoA (n-C24:0CoA) <-> CoA + H+ + lignocerate  (cytosol)
   Genes: BC02_RS02855 or BC02_RS15815

130. RE3237
   H2O + nervonyl coenzyme A <-> CoA + H+ + nervonate  (cytosol)
   Genes: BC02_RS02855 or BC02_RS15815

131. RE3238
   11-cis-eicosenoyl-CoA + H2O <-> Eicosenoic acid + CoA + H+  (cytosol)
   Genes: BC02_RS15815 or BC02_RS02855

132. RE3239
   cis-13-docosenoyl-CoA + H2O <-> CoA + docosenoic acid (C22:1) + H+  (cytosol)
   Genes: BC02_RS15815 or BC02_RS02855

Genes: BC02_RS08050, BC02_RS07665, BC02_RS07685, BC02_RS08060, BC02_RS08040, BC02_RS16650, BC02_RS10340, BC02_RS25195, BC02_RS16735, BC02_RS13430, WP_000954308.1, BC02_RS02855, BC02_RS15815

Subsystem: Fatty acid synthesis